Porphyrin and chlorophyll metabolism in Borreliella mayonii
Subsystem of 1674146.69 (emmamglass/ProbioticsAndWomensHealth), a genome-scale metabolic model of Borreliella mayonii. It holds 7 reactions and 7 genes.
The model file names no subsystems; reactions are grouped by the subsystem or pathway that their identifiers have in BiGG, VMH, KEGG or MetaCyc, so a group may be only a fragment of its pathway.
Gene identifiers with a prefix, such as kal:KALB_1452, appear to be sequence matches in KEGG and can belong to other species.

- Co2+ + Sirohydrochlorin ⇌ Cobalt-precorrin 2 + 2 H+ in the cytosol. Anaerobic Cobalt Chelatase (EC 4.99.1.3), encoded by kal:KALB_1452.
- Mg + Protoporphyrin + H2O + ATP ⇌ Mg-protoporphyrin IX + ADP + Phosphate + 3 H+ in the cytosol. Magnesium-protoporphyrin IX chelatase (EC 6.6.1.1), encoded by mka:MK0192.
- CoproporphyrinogenIII + 2 S-Adenosyl-L-methionine ⇌ ProtoporphyrinogenIX + 2 5'-Deoxyadenosine + 2 CO2 + 2 L-Methionine in the cytosol. Coproporphyrinogen-Iii:S-Adenosyl-L-Methionine Oxidoreductase(Decarboxylating) (EC 1.3.98.3, 1.3.99.22), encoded by cazo:G3A45_02800.
- Precorrin 3B + S-Adenosyl-L-methionine ⇌ Precorrin 4 + S-Adenosyl-homocysteine + 2 H+ in the cytosol. S-Adenosyl-L-methionine:precorrin-3B C17-methyltransferase (EC 2.1.1.131), encoded by smul:SMUL_1562.
- Cobalt-precorrin 3 + S-Adenosyl-L-methionine ⇌ Cobalt-precorrin 4 + S-Adenosyl-homocysteine + H+ in the cytosol. precorrin-3B C17-methyltransferase (EC 2.1.1.131), encoded by smul:SMUL_1562.
- Cobalt-precorrin 5B + S-Adenosyl-L-methionine ⇌ Cobalt-precorrin 6 + S-Adenosyl-homocysteine + H+ in the cytosol. S-Adenosyl-L-Methionine:Cobalt-Precorrin-5B (C1)-Methyltransferase (EC 2.1.1.195), encoded by fpa:FPR_29210 or pth:PTH_0951.
- Dimethylbenzimidazole + Nicotinate ribonucleotide ⇌ alpha-Ribazole 5'-phosphate + H+ + Niacin in the cytosol. CobT (EC 2.4.2.21), encoded by bpsa:BBU_1201.